L-arginine degradation VI (arginase 2 pathway) in an organism or community that the file does not name
Subsystem of BL7 (wtscott31/megasphaera-mjr8396c-gem), a genome-scale metabolic model of an organism or community that the file does not name. It holds 6 reactions and 1 gene.

- NAD + trans-4-Hydroxy-L-proline => 2 H+ + NADH + 3-Hydroxy-L-1-pyrroline-5-carboxylate in the cytosol. trans-4-Hydroxy-L-proline:NAD+ 5-oxidoreductase (EC 1.5.1.2), encoded by APHX01000064_1_4.
- NADP + trans-4-Hydroxy-L-proline => 2 H+ + NADPH + 3-Hydroxy-L-1-pyrroline-5-carboxylate in the cytosol. trans-4-Hydroxy-L-proline:NADP+ 5-oxidoreductase (EC 1.5.1.2), encoded by APHX01000064_1_4.
- L-Glutamate5-semialdehyde => H2O + H+ + 1-Pyrroline-5-carboxylate in the cytosol. L-glutamate 5-semialdehyde dehydratase (spontaneous), no gene assigned.
- 2 H+ + NADH + 1-Pyrroline-5-carboxylate => NAD + L-Proline in the cytosol. L-Proline:NAD+ 5-oxidoreductase (EC 1.5.1.2), encoded by APHX01000064_1_4.
- L-Proline + Ubiquinone-8 => H+ + 1-Pyrroline-5-carboxylate + Ubiquinol-8 in the cytosol. proline oxidase (EC 1.5.1.2), encoded by APHX01000064_1_4.
- 2 H+ + NADPH + 1-Pyrroline-5-carboxylate => NADP + L-Proline in the cytosol. L-Proline:NADP+ 5-oxidoreductase (EC 1.5.1.2), encoded by APHX01000064_1_4.